762967.3 (emmamglass/ProbioticsAndWomensHealth): Fatty acid biosynthesis
Organism: Sutterella parvirubra YIT 11816
43 reactions and 21 genes.
The model file names no subsystems; reactions are grouped by the subsystem or pathway that their identifiers have in BiGG, VMH, KEGG or MetaCyc, so a group may be only a fragment of its pathway.
The model names genes by KEGG entries, such as sutt:SUTMEG_17920. These are probably homologs, not this organism's own genes.

1. ACCOACr (rxn38011_c), EC 6.4.1.2
   Acetyl-CoA + ATP + H2CO3 => Malonyl-CoA + ADP + Phosphate + H+  (cytosol)
   Genes: sutt:SUTMEG_17920 or sutt:SUTMEG_04330 or sutt:SUTMEG_04320

2. FabD (rxn30156_c), EC 2.3.1.39, 2.3.1.85, 2.3.1.86
   H+ + Malonyl-CoA + ACP <=> CoA + Malonyl-acyl-carrierprotein-  (cytosol)
   Genes: sutk:FG381_05350

3. 3-oxo-hexanoyl-[acyl-carrier protein] synthase (rxn38482_c), EC 2.3.1.179, 2.3.1.180, 2.3.1.41
   Butyryl-ACP + Malonyl-acyl-carrierprotein- <=> 3-Oxohexanoyl-[acp] + CO2 + ACP  (cytosol)
   Genes: aok:A3BBH6_12050 or dvn:HQ394_00695 or mum:FCL38_13010 or sutt:SUTMEG_18890 or hhf:E2K99_18910 or ccx:COCOR_05864

4. 3-Hydroxyhexanoyl-[Acyl-Carrier Protein] Reductase (rxn38484_c), EC 1.1.1.100, 2.3.1.85, 2.3.1.86
   D-3-Hydroxyhexanoyl-[acp] + NADP <=> NADPH + 3-Oxohexanoyl-[acp]  (cytosol)
   Genes: sutt:SUTMEG_18910 or pagr:E2H98_11795 or dwd:DSCW_59060 or cohn:KCTCHS21_58340

5. 3-oxoacyl-[acyl-carrier-protein] synthase (rxn31276_c), EC 2.3.1.179, 2.3.1.180, 2.3.1.41
   Myristoyl-ACP + Malonyl-acyl-carrierprotein- <=> 3-oxohexadecanoyl-acp + CO2 + ACP  (cytosol)
   Genes: aok:A3BBH6_12050 or dvn:HQ394_00695 or mum:FCL38_13010 or sutt:SUTMEG_18890 or hhf:E2K99_18910 or ccx:COCOR_05864

6. (3R)-3-Hydroxypalmitoyl-[acyl-carrier-protein]:NADP+ oxidoreductase (rxn31257_c), EC 1.1.1.100, 2.3.1.85, 2.3.1.86
   R-3-hydroxypalmitoyl-acyl-carrierprotein- + NADP + 2 H+ <=> NADPH + 3-oxohexadecanoyl-acp  (cytosol)
   Genes: sutt:SUTMEG_18910 or pagr:E2H98_11795 or dwd:DSCW_59060 or cohn:KCTCHS21_58340

7. 3-oxo-decanoyl-[acyl-carrier protein] synthase (rxn38486_c), EC 2.3.1.179, 2.3.1.180, 2.3.1.41
   Octanoyl-ACP + Malonyl-acyl-carrierprotein- <=> 3-oxodecanoyl-acp + CO2 + ACP  (cytosol)
   Genes: aok:A3BBH6_12050 or dvn:HQ394_00695 or mum:FCL38_13010 or sutt:SUTMEG_18890 or hhf:E2K99_18910 or ccx:COCOR_05864

8. (3R)-3-Hydroxydecanoyl-[acyl-carrier-protein]:NADP+ oxidoreductase (rxn31255_c), EC 1.1.1.100, 2.3.1.85, 2.3.1.86
   (R)-3-Hydroxydecanoyl-[acyl-carrier protein] + NADP <=> NADPH + H+ + 3-oxodecanoyl-acp  (cytosol)
   Genes: sutt:SUTMEG_18910 or pagr:E2H98_11795 or dwd:DSCW_59060 or cohn:KCTCHS21_58340

9. Beta-Ketoacyl-Acp Synthetase (rxn38490_c), EC 2.3.1.179, 2.3.1.180, 2.3.1.41
   Dodecanoyl-ACP + Malonyl-acyl-carrierprotein- <=> 3-oxotetradecanoyl-acp + CO2 + ACP  (cytosol)
   Genes: aok:A3BBH6_12050 or dvn:HQ394_00695 or mum:FCL38_13010 or sutt:SUTMEG_18890 or hhf:E2K99_18910 or ccx:COCOR_05864

10. 3-Oxo-Meristoyl-[Acyl-Carrier Protein] Reductase (rxn38492_c), EC 1.1.1.100, 2.3.1.85, 2.3.1.86
   NADP + HMA <=> NADPH + 3-oxotetradecanoyl-acp  (cytosol)
   Genes: sutt:SUTMEG_18910 or pagr:E2H98_11795 or dwd:DSCW_59060 or cohn:KCTCHS21_58340

11. 3-oxo-octanoyl-[acyl-carrier protein] synthase (rxn38485_c), EC 2.3.1.179, 2.3.1.180, 2.3.1.41
   Hexanoyl-ACP + H+ + Malonyl-acyl-carrierprotein- <=> 3-oxooctanoyl-acp + CO2 + ACP  (cytosol)
   Genes: aok:A3BBH6_12050 or dvn:HQ394_00695 or mum:FCL38_13010 or sutt:SUTMEG_18890 or hhf:E2K99_18910 or ccx:COCOR_05864

12. (3R)-3-Hydroxyoctanoyl-[acyl-carrier-protein]:NADP+ oxidoreductase (rxn31256_c), EC 1.1.1.100, 2.3.1.85, 2.3.1.86
   (R)-3-Hydroxyoctanoyl-[acyl-carrier protein] + NADP <=> NADPH + H+ + 3-oxooctanoyl-acp  (cytosol)
   Genes: sutt:SUTMEG_18910 or pagr:E2H98_11795 or dwd:DSCW_59060 or cohn:KCTCHS21_58340

13. Acetoacetyl-[Acyl-Carrier Protein] Synthase (rxn37965_c), EC 2.3.1.179, 2.3.1.180, 2.3.1.41
   Acetyl-ACP + Malonyl-acyl-carrierprotein- <=> Acetoacetyl-ACP + CO2 + ACP  (cytosol)
   Genes: aok:A3BBH6_12050 or dvn:HQ394_00695 or mum:FCL38_13010 or sutt:SUTMEG_18890 or hhf:E2K99_18910 or ccx:COCOR_05864

14. (3R)-3-Hydroxybutanoyl-[acyl-carrier protein]:NADP+ oxidoreductase (rxn31254_c), EC 1.1.1.100, 2.3.1.85, 2.3.1.86
   (R)-3-Hydroxybutanoyl-[acyl-carrier protein] + NADP <=> NADPH + Acetoacetyl-ACP  (cytosol)
   Genes: sutt:SUTMEG_18910 or pagr:E2H98_11795 or dwd:DSCW_59060 or cohn:KCTCHS21_58340

15. 3-oxo-dodecanoyl-[acyl-carrier protein] synthase (rxn38487_c), EC 2.3.1.179, 2.3.1.180, 2.3.1.41
   Decanoyl-ACP + Malonyl-acyl-carrierprotein- <=> 3-oxododecanoyl-acp + CO2 + ACP  (cytosol)
   Genes: aok:A3BBH6_12050 or dvn:HQ394_00695 or mum:FCL38_13010 or sutt:SUTMEG_18890 or hhf:E2K99_18910 or ccx:COCOR_05864

16. 3-Oxo-Dodecanoyl-[Acyl-Carrier Protein] Reductase (rxn38489_c), EC 1.1.1.100, 2.3.1.85, 2.3.1.86
   D-3-Hydroxydodecanoyl-[acp] + NADP <=> NADPH + 3-oxododecanoyl-acp  (cytosol)
   Genes: sutt:SUTMEG_18910 or pagr:E2H98_11795 or dwd:DSCW_59060 or cohn:KCTCHS21_58340

17. 3-Oxoacyl-[Acyl-Carrier-Protein] Synthase Homolog (rxn30096_c), EC 2.3.1.-, 2.3.1.179, 2.3.1.41
   hexadecanoyl-acp + H+ + Malonyl-acyl-carrierprotein- <=> 3-Oxostearoyl-[acp] + CO2 + ACP  (cytosol)
   Genes: aok:A3BBH6_12050 or dvn:HQ394_00695 or mum:FCL38_13010 or sutt:SUTMEG_18890 or hhf:E2K99_18910 or ccx:COCOR_05864

18. Fatty-Acyl-Acp Hydrolase (N-C8:0) (rxn34727_c), EC 3.1.2.-, 3.1.2.14
   H2O + Octanoyl-ACP <=> octanoate + H+ + ACP  (cytosol)
   Genes: mtho:MOTHE_c22650

19. Fatty-Acyl-Acp Hydrolase (N-C10:0) (rxn34719_c), EC 3.1.2.-, 3.1.2.14
   H2O + Decanoyl-ACP <=> Decanoate + H+ + ACP  (cytosol)
   Genes: mtho:MOTHE_c22650

20. 3.1.2.21-RXN (rxn37968_c), EC 3.1.2.14
   H2O + Dodecanoyl-ACP <=> ddca + H+ + ACP  (cytosol)
   Genes: mtho:MOTHE_c22650

21. acetyl-CoA:[acyl-carrier-protein] S-acetyltransferase (rxn05349_c), EC 2.3.1.179, 2.3.1.180, 2.3.1.38
   Acetyl-CoA + ACP <=> CoA + Acetyl-ACP  (cytosol)

22. Fatty-Acid Synthase (rxn31323_c), EC 2.3.1.85, 2.3.1.86, 4.2.1.58
   (R)-3-Hydroxyoctanoyl-[acyl-carrier protein] <=> (2E)-Octenoyl-[acp] + H2O  (cytosol)
   Genes: sutt:SUTMEG_08190

23. Enoyl-[Acyl-Carrier-Protein] Reductase (Nadph) (N-C8:0) (rxn34718_c), EC 1.3.1.10, 1.3.1.39, 2.3.1.85
   NADPH + H+ + (2E)-Octenoyl-[acp] <=> NADP + Octanoyl-ACP  (cytosol)
   Genes: sutt:SUTMEG_04850

24. Trans Oct-2-Enoyl-[Acp] Reductase (rxn25746_c), EC 1.3.1.9, 2.3.1.86
   NAD + Octanoyl-ACP <=> NADH + H+ + (2E)-Octenoyl-[acp]  (cytosol)
   Genes: sutt:SUTMEG_04850

25. Fatty-Acid Synthase (rxn31322_c), EC 2.3.1.85, 2.3.1.86, 4.2.1.58
   D-3-Hydroxyhexanoyl-[acp] <=> (2E)-Hexenoyl-[acp] + H2O  (cytosol)
   Genes: sutt:SUTMEG_08190

26. Enoyl-[Acyl-Carrier-Protein] Reductase (Nadph) (N-C6:0) (rxn34717_c), EC 1.3.1.10, 1.3.1.39, 2.3.1.85
   NADPH + H+ + (2E)-Hexenoyl-[acp] <=> NADP + Hexanoyl-ACP  (cytosol)
   Genes: sutt:SUTMEG_04850

27. Trans Hex-2-Enoyl-[Acp]-Reductase (rxn25745_c), EC 1.3.1.9, 2.3.1.86
   NAD + Hexanoyl-ACP <=> NADH + H+ + (2E)-Hexenoyl-[acp]  (cytosol)
   Genes: sutt:SUTMEG_04850

28. Fatty-Acid Synthase (rxn31324_c), EC 2.3.1.85, 2.3.1.86, 4.2.1.58
   (R)-3-Hydroxydecanoyl-[acyl-carrier protein] <=> (2E)-Decenoyl-[acp] + H2O + H+  (cytosol)
   Genes: sutt:SUTMEG_08190

29. 2enoyl-acp reductase (c10:0) (rxn31272_c), EC 1.3.1.9, 2.3.1.86
   NAD + Decanoyl-ACP <=> NADH + 2 H+ + (2E)-Decenoyl-[acp]  (cytosol)
   Genes: sutt:SUTMEG_04850

30. Enoyl-[Acyl-Carrier-Protein] Reductase (Nadph) (N-C10:0) (rxn34709_c), EC 1.3.1.10, 2.3.1.85
   NADPH + 2 H+ + (2E)-Decenoyl-[acp] <=> NADP + Decanoyl-ACP  (cytosol)
   Genes: sutt:SUTMEG_04850

31. Crotonoyl-[Acyl-Carrier-Protein] Hydratase (rxn31321_c), EC 4.2.1.58
   (R)-3-Hydroxybutanoyl-[acyl-carrier protein] <=> But-2-enoyl-[acyl-carrier protein] + H2O  (cytosol)
   Genes: sutt:SUTMEG_08190

32. 2enoyl-acp reductase (c4:0) (rxn31253_c), EC 1.3.1.9, 2.3.1.86
   NAD + Butyryl-ACP <=> NADH + 2 H+ + But-2-enoyl-[acyl-carrier protein]  (cytosol)
   Genes: sutt:SUTMEG_04850

33. Enoyl-[Acyl-Carrier-Protein] Reductase (Nadph) (N-C4:0) (rxn34716_c), EC 1.3.1.10
   NADPH + 2 H+ + But-2-enoyl-[acyl-carrier protein] <=> NADP + Butyryl-ACP  (cytosol)
   Genes: sutt:SUTMEG_04850

34. Fatty-Acid Synthase (rxn31325_c), EC 2.3.1.85, 2.3.1.86, 4.2.1.58
   D-3-Hydroxydodecanoyl-[acp] <=> (2E)-Dodecenoyl-[acp] + H2O  (cytosol)
   Genes: sutt:SUTMEG_08190

35. Trans Dodec-2-Enoyl-[Acp] Reductase (rxn25749_c), EC 1.3.1.9, 2.3.1.86
   NAD + Dodecanoyl-ACP <=> NADH + 2 H+ + (2E)-Dodecenoyl-[acp]  (cytosol)
   Genes: sutt:SUTMEG_04850

36. Enoyl-[Acyl-Carrier-Protein] Reductase (Nadph) (N-C12:0) (rxn34710_c), EC 1.3.1.10, 1.3.1.39, 2.3.1.85
   NADPH + 2 H+ + (2E)-Dodecenoyl-[acp] <=> NADP + Dodecanoyl-ACP  (cytosol)
   Genes: sutt:SUTMEG_04850

37. Fatty-Acid Synthase (rxn31326_c), EC 2.3.1.85, 2.3.1.86, 4.2.1.59
   HMA <=> (2E)-Tetradecenoyl-[acp] + H2O  (cytosol)
   Genes: sutt:SUTMEG_08190

38. C-acyltransferase(decarboxylating, oxoacyl- and enoyl-reducing) (rxn31275_c), EC 1.3.1.9, 2.3.1.86
   NAD + Myristoyl-ACP <=> NADH + 2 H+ + (2E)-Tetradecenoyl-[acp]  (cytosol)
   Genes: sutt:SUTMEG_04850

39. C-acyltransferase(decarboxylating, oxoacyl- and enoyl-reducing and (rxn30116_c), EC 1.3.1.10, 2.3.1.85
   NADP + Myristoyl-ACP <=> NADPH + 2 H+ + (2E)-Tetradecenoyl-[acp]  (cytosol)
   Genes: sutt:SUTMEG_04850

40. Fatty-Acid Synthase (rxn31327_c), EC 2.3.1.85, 2.3.1.86, 4.2.1.61
   2 H+ + R-3-hydroxypalmitoyl-acyl-carrierprotein- <=> (2E)-Hexadecenoyl-[acp] + H2O  (cytosol)
   Genes: sutt:SUTMEG_08190

41. Hexadecanoyl-[Acyl-Carrier Protein:Malonyl-Coa (rxn31887_c), EC 1.3.1.10, 2.3.1.85
   NADPH + H+ + (2E)-Hexadecenoyl-[acp] <=> NADP + hexadecanoyl-acp  (cytosol)
   Genes: sutt:SUTMEG_04850

42. 2enoyl-acp reductase (c16:0) (rxn31277_c), EC 1.3.1.9, 2.3.1.86
   NAD + hexadecanoyl-acp <=> NADH + H+ + (2E)-Hexadecenoyl-[acp]  (cytosol)
   Genes: sutt:SUTMEG_04850

43. Acyl-Coenzyme A Ligase (rxn37337_c), EC 6.2.1.3
   Palmitate + ATP + CoA => Palmitoyl-CoA + PPi + AMP + H+  (cytosol)
   Genes: sutt:SUTMEG_17510 or sutt:SUTMEG_01430 or axo:NH44784_061151 or sutt:SUTMEG_17500

Genes: aok:A3BBH6_12050, dvn:HQ394_00695, mum:FCL38_13010, sutt:SUTMEG_18890, hhf:E2K99_18910, ccx:COCOR_05864, sutt:SUTMEG_17920, sutt:SUTMEG_04330, sutt:SUTMEG_04320, sutk:FG381_05350, sutt:SUTMEG_18910, pagr:E2H98_11795, dwd:DSCW_59060, cohn:KCTCHS21_58340, sutt:SUTMEG_08190, sutt:SUTMEG_17510, sutt:SUTMEG_01430, axo:NH44784_061151, sutt:SUTMEG_17500, mtho:MOTHE_c22650, sutt:SUTMEG_04850